One subsystem of Path2Models BMID000000142136, a genome-scale metabolic model of Mycobacterium tuberculosis (strain CCDC5180): 3 reactions and 6 genes.
The model assigns no subsystems; reactions are grouped by the KEGG pathway of their KEGG reaction, so a group may be only a fragment of its pathway. Arrows are two-way because the pipeline did not curate directions.

1. 1-Acyl-glycerone-3-phosphate:long-chain-alcohol O-3-phospho-2-oxopropanyltransferase, EC 2.5.1.26
   1-acylglycerone 3-phosphate + fatty alcohol <-> Long-chain acid anion + O-alkylglycerone phosphate  (intracellular)
   Genes: CCDC5180_2060 or CCDC5180_2061 or CCDC5180_2827
   KEGG R04311

2. Plasmenylethanolamine ethanolamine phosphohydrolase, EC 3.1.4.3
   H(+) + phosphoethanolamine + 1-O-(alk-1-enyl)-2-O-acylglycerol <-> 1-(alk-1-enyl)-2-acyl-sn-glycero-3-phosphoethanolamine + H2O  (intracellular)
   Genes: CCDC5180_2143 or CCDC5180_2144 or CCDC5180_2145
   KEGG R07381

3. R07384, EC 2.7.8.1
   H(+) + 1-(alk-1-enyl)-2-acyl-sn-glycero-3-phosphoethanolamine + CMP <-> 1-O-(alk-1-enyl)-2-O-acylglycerol + CDP-ethanolamine(1-)  (intracellular)
   Genes: CCDC5180_2143 or CCDC5180_2144 or CCDC5180_2145
   KEGG R07384

Subsystem: Ether lipid metabolism